One subsystem of Path2Models BMID000000140347, a genome-scale metabolic model of Aggregatibacter actinomycetemcomitans ANH9381: 1 reaction and 3 genes.
The model assigns no subsystems; reactions are grouped by the KEGG pathway of their KEGG reaction, so a group may be only a fragment of its pathway. Arrows are two-way because the pipeline did not curate directions.

- sedoheptulose 7-phosphate(2-) + 1-deoxy-1-imino-D-erythrose 4-phosphate <=> 3-amino-3-deoxy-D-fructose 6-phosphate + D-ribose 5-phosphate in the intracellular. sedoheptulose-7-phosphate:D-glyceraldehyde-3-phosphate glycolaldehydetransferase (EC 2.2.1.-, 2.2.1.1), encoded by ANH9381_0593 or ANH9381_2025 or ANH9381_2026. KEGG R06590.

Subsystem: Biosynthesis of ansamycins